Biosynthesis of secondary metabolites - Providencia stuartii BE2467 (part 3 of 3)
KEGG pathway psta01110
Organism: Providencia stuartii BE2467 (Prokaryotes > Bacteria > Enterobacteria > Providencia)
Derived from the reference map by orthology, which does not show that the pathway is active here.
Only part of this genome's gene assignments is listed here.

Further reactions:
Phosphatidylcholine <=> (9Z,12Z,15Z)-Octadecatrienoic acid. Phosphatidylcholine + H2O <=> 2-Acyl-sn-glycero-3-phosphocholine + (9Z,12Z,15Z)-Octadecatrienoic acid (R07860, EC 3.1.1.32). Catalysed by phospholipase A1/A2: BGK56_14760.
ADP <=> ATP. ATP + NDP <=> ADP + Nucleoside triphosphate (R00331, EC 2.7.4.6). Catalysed by nucleoside-diphosphate kinase: BGK56_06310.
L-Glutamate 5-semialdehyde <=> L-Glutamyl 5-phosphate. L-Glutamate 5-semialdehyde + Orthophosphate + NADP+ <=> L-Glutamyl 5-phosphate + NADPH + H+ (R03313, EC 1.2.1.41). Catalysed by glutamate-5-semialdehyde dehydrogenase: BGK56_08730.
N-Acetyl-L-glutamate 5-semialdehyde <=> N-Acetyl-L-glutamate 5-phosphate. N-Acetyl-L-glutamate 5-semialdehyde + Orthophosphate + NADP+ <=> N-Acetyl-L-glutamate 5-phosphate + NADPH + H+ (R03443, EC 1.2.1.38). Catalysed by N-acetyl-gamma-glutamyl-phosphate reductase: BGK56_14115.
L-Ornithine <=> Putrescine. L-Ornithine <=> Putrescine + CO2 (R00670, EC 4.1.1.17). Catalysed by ornithine decarboxylase: BGK56_11040.
sn-Glycerol 3-phosphate <=> Glycerone phosphate. sn-Glycerol 3-phosphate + NAD+ <=> Glycerone phosphate + NADH + H+ (R00842, EC 1.1.1.94). Catalysed by glycerol-3-phosphate dehydrogenase (NAD(P)+): BGK56_13805.
sn-Glycerol 3-phosphate <=> Glycerone phosphate. sn-Glycerol 3-phosphate + NADP+ <=> Glycerone phosphate + NADPH + H+ (R00844, EC 1.1.1.94). Catalysed by glycerol-3-phosphate dehydrogenase (NAD(P)+): BGK56_13805.
sn-Glycerol 3-phosphate <=> Glycerone phosphate. sn-Glycerol 3-phosphate + FAD <=> Glycerone phosphate + FADH2 (R00848, EC 1.1.5.3). Catalysed by glycerol-3-phosphate dehydrogenase: BGK56_12295, BGK56_16060; glycerol-3-phosphate dehydrogenase subunit B: BGK56_16065.
sn-Glycerol 3-phosphate <=> 1-Acyl-sn-glycerol 3-phosphate. sn-Glycerol 3-phosphate + Acyl-CoA <=> 1-Acyl-sn-glycerol 3-phosphate + CoA (R00851, EC 2.3.1.15). Catalysed by glycerol-3-phosphate O-acyltransferase: BGK56_11415.
sn-Glycerol 3-phosphate <=> 1-Acyl-sn-glycerol 3-phosphate. Acyl phosphate + sn-Glycerol 3-phosphate <=> 1-Acyl-sn-glycerol 3-phosphate + Orthophosphate (R12241, EC 2.3.1.275). Catalysed by acyl phosphate:glycerol-3-phosphate acyltransferase: BGK56_16965.
D-Ribulose 5-phosphate <=> D-Xylulose 5-phosphate (R01529, EC 5.1.3.1). Catalysed by ribulose-phosphate 3-epimerase: BGK56_13060.
2-Polyprenyl-6-methoxy-1,4-benzoquinone <=> 2-Polyprenyl-3-methyl-6-methoxy-1,4-benzoquinone. 2-Polyprenyl-6-methoxy-1,4-benzoquinone + S-Adenosyl-L-methionine <=> 2-Polyprenyl-3-methyl-6-methoxy-1,4-benzoquinone + S-Adenosyl-L-homocysteine (R08774). Catalysed by demethylmenaquinone methyltransferase / 2-methoxy-6-polyprenyl-1,4-benzoquinol methylase: BGK56_10850.
2-Polyprenyl-3-methyl-6-methoxy-1,4-benzoquinone <=> 2-Polyprenyl-3-methyl-5-hydroxy-6-methoxy-1,4-benzoquinone. 2-Polyprenyl-3-methyl-6-methoxy-1,4-benzoquinone + Reduced acceptor + Oxygen <=> 2-Polyprenyl-3-methyl-5-hydroxy-6-methoxy-1,4-benzoquinone + Acceptor + H2O (R08775, EC 1.14.13.-). Catalysed by 3-demethoxyubiquinol 3-hydroxylase: ubiF.
D-Fructose 6-phosphate <=> D-Fructose 1,6-bisphosphate. ATP + D-Fructose 6-phosphate <=> ADP + D-Fructose 1,6-bisphosphate (R00756, EC 2.7.1.11). Catalysed by 6-phosphofructokinase 1: BGK56_13925.
D-Fructose 1,6-bisphosphate <=> Glycerone phosphate + D-Glyceraldehyde 3-phosphate (R01068, EC 4.1.2.13). Catalysed by fructose-bisphosphate aldolase, class II: BGK56_09655; fructose-bisphosphate aldolase, class I: BGK56_04230.
D-Glyceraldehyde 3-phosphate <=> Glycerone phosphate (R01015, EC 5.3.1.1). Catalysed by triosephosphate isomerase (TIM): BGK56_13950.
D-Glyceraldehyde 3-phosphate <=> 3-Phospho-D-glyceroyl phosphate. D-Glyceraldehyde 3-phosphate + Orthophosphate + NAD+ <=> 3-Phospho-D-glyceroyl phosphate + NADH + H+ (R01061, EC 1.2.1.12). Catalysed by glyceraldehyde 3-phosphate dehydrogenase (phosphorylating): BGK56_03695.
D-Glyceraldehyde 3-phosphate + D-Fructose 6-phosphate <=> D-Erythrose 4-phosphate + D-Xylulose 5-phosphate. D-Fructose 6-phosphate + D-Glyceraldehyde 3-phosphate <=> D-Erythrose 4-phosphate + D-Xylulose 5-phosphate (R01067, EC 2.2.1.1). Catalysed by transketolase: BGK56_09670.
D-Glyceraldehyde 3-phosphate + Sedoheptulose 7-phosphate <=> D-Xylulose 5-phosphate + D-Ribose 5-phosphate. Sedoheptulose 7-phosphate + D-Glyceraldehyde 3-phosphate <=> D-Ribose 5-phosphate + D-Xylulose 5-phosphate (R01641, EC 2.2.1.1). Catalysed by transketolase: BGK56_09670.
D-Ribose 5-phosphate <=> 5-Phospho-alpha-D-ribose 1-diphosphate. ATP + D-Ribose 5-phosphate <=> AMP + 5-Phospho-alpha-D-ribose 1-diphosphate (R01049, EC 2.7.6.1). Catalysed by ribose-phosphate pyrophosphokinase: BGK56_02045.
D-Ribose 5-phosphate <=> D-Ribulose 5-phosphate (R01056, EC 5.3.1.6). Catalysed by ribose 5-phosphate isomerase A: BGK56_06890.
D-Glyceraldehyde 3-phosphate + Sedoheptulose 7-phosphate <=> D-Erythrose 4-phosphate + D-Fructose 6-phosphate. Sedoheptulose 7-phosphate + D-Glyceraldehyde 3-phosphate <=> D-Erythrose 4-phosphate + D-Fructose 6-phosphate (R08575, EC 2.2.1.2). Catalysed by transaldolase: BGK56_10325.
D-Fructose 6-phosphate <=> D-Fructose 1,6-bisphosphate. D-Fructose 1,6-bisphosphate + H2O <=> D-Fructose 6-phosphate + Orthophosphate (R00762, EC 3.1.3.11). Catalysed by fructose-1,6-bisphosphatase II: BGK56_00820; fructose-1,6-bisphosphatase I: BGK56_15010.
2-Oxoadipate <=> Glutaryl-CoA. 2-Oxoadipate + CoA + NAD+ <=> Glutaryl-CoA + CO2 + NADH + H+ (R01933, EC 1.2.1.-). Catalysed by dihydrolipoyl dehydrogenase: BGK56_06990; 2-oxoglutarate dehydrogenase E2 component (dihydrolipoamide succinyltransferase): BGK56_18565.
Indole <=> L-Tryptophan. L-Serine + Indole <=> L-Tryptophan + H2O (R00674, EC 4.2.1.20). Catalysed by tryptophan synthase alpha chain: BGK56_03515; tryptophan synthase beta chain: BGK56_03510.
meso-2,6-Diaminoheptanedioate <=> L-2-Amino-6-oxoheptanedioate. meso-2,6-Diaminoheptanedioate + NADP+ + H2O <=> L-2-Amino-6-oxoheptanedioate + Ammonia + NADPH + H+ (R02755, EC 1.4.1.16). Catalysed by diaminopimelate dehydrogenase: BGK56_08125.
L-Arginine <=> Agmatine. L-Arginine <=> Agmatine + CO2 (R00566, EC 4.1.1.19). Catalysed by arginine decarboxylase: BGK56_11760; arginine decarboxylase: BGK56_07235.
Agmatine <=> Putrescine. Agmatine + H2O <=> Putrescine + Urea (R01157, EC 3.5.3.11). Catalysed by agmatinase: BGK56_07230.
Propanoyl-CoA <=> (S)-Methylmalonyl-CoA. ATP + Propanoyl-CoA + HCO3- <=> ADP + Orthophosphate + (S)-Methylmalonyl-CoA (R01859, EC 6.4.1.3). Catalysed by acetyl-CoA/propionyl-CoA/long-chain acyl-CoA carboxylase, biotin carboxylase, biotin carboxyl carrier protein: BGK56_05335.
Prephenate <=> 3-(4-Hydroxyphenyl)pyruvate. Prephenate + NAD+ <=> 3-(4-Hydroxyphenyl)pyruvate + CO2 + NADH + H+ (R01728, EC 1.3.1.12). Catalysed by chorismate mutase / prephenate dehydrogenase: tyrA.
Isocitrate <=> Oxalosuccinate. Isocitrate + NADP+ <=> Oxalosuccinate + NADPH + H+ (R01899, EC 1.1.1.42). Catalysed by isocitrate dehydrogenase: BGK56_04785.
Oxalosuccinate <=> 2-Oxoglutarate. Oxalosuccinate <=> 2-Oxoglutarate + CO2 (R00268, EC 1.1.1.42). Catalysed by isocitrate dehydrogenase: BGK56_04785.
(S)-Malate <=> Oxaloacetate. (S)-Malate + Quinone <=> Oxaloacetate + Hydroquinone (R00361, EC 1.1.5.4). Catalysed by malate dehydrogenase (quinone): BGK56_14940.
(S)-Malate <=> Fumarate. (S)-Malate <=> Fumarate + H2O (R01082, EC 4.2.1.2). Catalysed by fumarate hydratase, class I: BGK56_15745; fumarate hydratase, class II: BGK56_03305, BGK56_05325.
D-Glucose 1-phosphate <=> alpha-D-Glucose 6-phosphate (R00959, EC 5.4.2.2). Catalysed by phosphoglucomutase: BGK56_19445.
alpha-D-Glucose 6-phosphate <=> beta-D-Glucose 6-phosphate (R02739, EC 5.1.3.15, 5.3.1.9). Catalysed by glucose-6-phosphate 1-epimerase: BGK56_03700; glucose-6-phosphate isomerase: BGK56_11430.
beta-D-Glucose 6-phosphate <=> D-Glucono-1,5-lactone 6-phosphate. beta-D-Glucose 6-phosphate + NADP+ <=> D-Glucono-1,5-lactone 6-phosphate + NADPH + H+ (R02736, EC 1.1.1.363, 1.1.1.49). Catalysed by glucose-6-phosphate 1-dehydrogenase: BGK56_02325, BGK56_12620.
D-Glucono-1,5-lactone 6-phosphate <=> 6-Phospho-D-gluconate. D-Glucono-1,5-lactone 6-phosphate + H2O <=> 6-Phospho-D-gluconate (R02035, EC 3.1.1.31). Catalysed by 6-phosphogluconolactonase: BGK56_08305, BGK56_18725.
6-Phospho-D-gluconate <=> D-Ribulose 5-phosphate. 6-Phospho-D-gluconate + NADP+ <=> D-Ribulose 5-phosphate + CO2 + NADPH + H+ (R01528, EC 1.1.1.44). Catalysed by 6-phosphogluconate dehydrogenase: BGK56_12625, BGK56_19075.
6-Phospho-D-gluconate <=> D-Ribulose 5-phosphate. 6-Phospho-D-gluconate + NAD+ <=> D-Ribulose 5-phosphate + CO2 + NADH + H+ (R10221, EC 1.1.1.343). Catalysed by 6-phosphogluconate dehydrogenase: BGK56_12625, BGK56_19075.
beta-D-Glucose 6-phosphate <=> D-Glucono-1,5-lactone 6-phosphate. beta-D-Glucose 6-phosphate + NAD+ <=> D-Glucono-1,5-lactone 6-phosphate + NADH + H+ (R10907, EC 1.1.1.363). Catalysed by glucose-6-phosphate 1-dehydrogenase: BGK56_02325, BGK56_12620.
alpha-D-Glucose 6-phosphate <=> beta-D-Fructose 6-phosphate (R02740, EC 5.3.1.9). Catalysed by glucose-6-phosphate isomerase: BGK56_11430.
alpha-D-Glucose 6-phosphate <=> D-Fructose 6-phosphate (R13199, EC 5.3.1.9). Catalysed by glucose-6-phosphate isomerase: BGK56_11430.
D-Glucose 1-phosphate <=> D-Glucose 6-phosphate (R08639, EC 5.4.2.2). Catalysed by phosphoglucomutase: BGK56_19445.
D-Gluconic acid <=> 6-Phospho-D-gluconate. ATP + D-Gluconic acid <=> ADP + 6-Phospho-D-gluconate (R01737, EC 2.7.1.12). Catalysed by gluconokinase: gntK (BGK56_11305).
D-Glucose 6-phosphate <=> D-Fructose 6-phosphate (R00771, EC 5.3.1.9). Catalysed by glucose-6-phosphate isomerase: BGK56_11430.
1D-myo-Inositol 3-phosphate <=> myo-Inositol. 1D-myo-Inositol 3-phosphate + H2O <=> myo-Inositol + Orthophosphate (R01187, EC 3.1.3.25). Catalysed by myo-inositol-1(or 4)-monophosphatase: BGK56_06385, BGK56_12720.
myo-Inositol <=> 2,4,6/3,5-Pentahydroxycyclohexanone. myo-Inositol + NAD+ <=> 2,4,6/3,5-Pentahydroxycyclohexanone + NADH + H+ (R01183, EC 1.1.1.18). Catalysed by myo-inositol 2-dehydrogenase / D-chiro-inositol 1-dehydrogenase: BGK56_07395.
Starch <=> D-Glucose 1-phosphate. Starch + Orthophosphate <=> Amylose + D-Glucose 1-phosphate (R02111, EC 2.4.1.1). Catalysed by glycogen phosphorylase: BGK56_07430.
L-Homoserine <=> O-Succinyl-L-homoserine. Succinyl-CoA + L-Homoserine <=> CoA + O-Succinyl-L-homoserine (R01777, EC 2.3.1.46). Catalysed by homoserine O-succinyltransferase/O-acetyltransferase: BGK56_11505.
O-Succinyl-L-homoserine <=> Succinate + L-Cystathionine. O-Succinyl-L-homoserine + L-Cysteine <=> L-Cystathionine + Succinate (R03260, EC 2.5.1.48). Catalysed by cystathionine gamma-synthase: BGK56_14080.
Succinate <=> Succinyl-CoA. ATP + Succinate + CoA <=> ADP + Orthophosphate + Succinyl-CoA (R00405, EC 6.2.1.5). Catalysed by succinyl-CoA synthetase alpha subunit: BGK56_18575; succinyl-CoA synthetase beta subunit: BGK56_18570.
Succinate <=> Fumarate. Quinone + Succinate <=> Hydroquinone + Fumarate (R02164, EC 1.3.5.1). Catalysed by succinate dehydrogenase flavoprotein subunit: BGK56_18550; succinate dehydrogenase iron-sulfur subunit: BGK56_18555; succinate dehydrogenase cytochrome b subunit: BGK56_18540; succinate dehydrogenase membrane anchor subunit: BGK56_18545; succinate dehydrogenase iron-sulfur subunit: BGK56_16035; succinate dehydrogenase subunit C: BGK56_16030; succinate dehydrogenase subunit D: BGK56_16025.
L-Threonine <=> Glycine. L-Threonine <=> Glycine + Acetaldehyde (R00751, EC 4.1.2.48). Catalysed by threonine aldolase: BGK56_02940.
L-Threonine <=> 2-Oxobutanoate. L-Threonine <=> 2-Oxobutanoate + Ammonia (R00996, EC 4.3.1.19). Catalysed by threonine dehydratase: BGK56_14530.
Penicillin <=> 6-Aminopenicillanate. Penicillin + H2O <=> Carboxylate + 6-Aminopenicillanate (R02170, EC 3.5.1.11). Catalysed by penicillin G amidase: BGK56_04930, BGK56_13375.
Fe-coproporphyrin III <=> Coproporphyrin III. Fe-coproporphyrin III + 2 H+ <=> Coproporphyrin III + Fe2+ (R11329, EC 4.99.1.9). Catalysed by protoporphyrin/coproporphyrin ferrochelatase: BGK56_07825.
Aminofructose 6-phosphate <=> Iminoerythrose 4-phosphate. Aminofructose 6-phosphate + D-Ribose 5-phosphate <=> Iminoerythrose 4-phosphate + Sedoheptulose 7-phosphate (R06590, EC 2.2.1.1). Catalysed by transketolase: BGK56_09670.
AMP <=> ADP. ATP + AMP <=> 2 ADP (R00127, EC 2.7.4.3). Catalysed by adenylate kinase: BGK56_07830.
IMP <=> 1-(5'-Phosphoribosyl)-5-formamido-4-imidazolecarboxamide. IMP + H2O <=> 1-(5'-Phosphoribosyl)-5-formamido-4-imidazolecarboxamide (R01127, EC 3.5.4.10). Catalysed by phosphoribosylaminoimidazolecarboxamide formyltransferase / IMP cyclohydrolase: BGK56_11535.
IMP <=> Xanthosine 5'-phosphate. IMP + NAD+ + H2O <=> Xanthosine 5'-phosphate + NADH + H+ (R01130, EC 1.1.1.205). Catalysed by IMP dehydrogenase: BGK56_03980.
Xanthosine 5'-phosphate <=> Xanthine. Xanthosine 5'-phosphate + Diphosphate <=> Xanthine + 5-Phospho-alpha-D-ribose 1-diphosphate (R02142, EC 2.4.2.22, 2.4.2.8). Catalysed by hypoxanthine phosphoribosyltransferase: BGK56_08085; xanthine phosphoribosyltransferase: BGK56_08750.
Xanthosine 5'-phosphate <=> Xanthosine. Xanthosine 5'-phosphate + H2O <=> Xanthosine + Orthophosphate (R02719, EC 3.1.3.5). Catalysed by 5'/3'-nucleotidase: BGK56_08430; 5'-nucleotidase / UDP-sugar diphosphatase: ushA (BGK56_07795).
Xanthosine <=> Xanthine. Xanthosine + Orthophosphate <=> Xanthine + alpha-D-Ribose 1-phosphate (R02297, EC 2.4.2.1). Catalysed by purine-nucleoside phosphorylase: BGK56_13630; purine-nucleoside phosphorylase: BGK56_10465.
L-Asparagine <=> L-Aspartate. ATP + L-Aspartate + Ammonia <=> AMP + Diphosphate + L-Asparagine (R00483, EC 6.3.1.1). Catalysed by aspartate--ammonia ligase: BGK56_13230.
L-Asparagine <=> L-Aspartate. L-Asparagine + H2O <=> L-Aspartate + Ammonia (R00485, EC 3.5.1.1). Catalysed by L-asparaginase: BGK56_03675, BGK56_19385; L-asparaginase / beta-aspartyl-peptidase: BGK56_11355.
Sulfate <=> Adenylyl sulfate. ATP + Sulfate <=> Diphosphate + Adenylyl sulfate (R00529, EC 2.7.7.4). Catalysed by sulfate adenylyltransferase subunit 1: BGK56_08460; sulfate adenylyltransferase subunit 2: BGK56_08465.
N-Acetylornithine <=> L-Ornithine. N-Acetylornithine + H2O <=> Acetate + L-Ornithine (R00669, EC 3.5.1.16). Catalysed by acetylornithine deacetylase: BGK56_14110.
Ethanol <=> Acetaldehyde. Ethanol + NAD+ <=> Acetaldehyde + NADH + H+ (R00754, EC 1.1.1.1). Catalysed by S-(hydroxymethyl)glutathione dehydrogenase / alcohol dehydrogenase: BGK56_02775, BGK56_21440; acetaldehyde dehydrogenase / alcohol dehydrogenase: BGK56_03605.
5-Phosphoribosylamine <=> 5-Phospho-alpha-D-ribose 1-diphosphate. 5-Phosphoribosylamine + Diphosphate + L-Glutamate <=> L-Glutamine + 5-Phospho-alpha-D-ribose 1-diphosphate + H2O (R01072, EC 2.4.2.14). Catalysed by amidophosphoribosyltransferase: BGK56_05830.
L-Leucine <=> 4-Methyl-2-oxopentanoate. L-Leucine + 2-Oxoglutarate <=> 4-Methyl-2-oxopentanoate + L-Glutamate (R01090, EC 2.6.1.42). Catalysed by branched-chain amino acid aminotransferase: BGK56_14520.
beta-D-Glucose <=> beta-D-Glucose 6-phosphate. Polyphosphate + beta-D-Glucose <=> Polyphosphate + beta-D-Glucose 6-phosphate (R02187, EC 2.7.1.63). Catalysed by polyphosphate glucokinase: BGK56_12630.
Apo-[acyl-carrier protein] <=> Acyl-carrier protein. CoA + Apo-[acyl-carrier protein] <=> Adenosine 3',5'-bisphosphate + Acyl-carrier protein (R01625, EC 2.7.8.7). Catalysed by holo-[acyl-carrier protein] synthase: acpS (BGK56_06465).
(S)-3-Hydroxybutanoyl-CoA <=> Acetoacetyl-CoA. (S)-3-Hydroxybutanoyl-CoA + NAD+ <=> Acetoacetyl-CoA + NADH + H+ (R01975, EC 1.1.1.35). Catalysed by 3-hydroxyacyl-CoA dehydrogenase / enoyl-CoA hydratase / 3-hydroxybutyryl-CoA epimerase: BGK56_05995; 3-hydroxyacyl-CoA dehydrogenase / enoyl-CoA hydratase / 3-hydroxybutyryl-CoA epimerase / enoyl-CoA isomerase: BGK56_10795.
alpha-D-Glucose <=> alpha-D-Glucose 6-phosphate. Polyphosphate + alpha-D-Glucose <=> Polyphosphate + alpha-D-Glucose 6-phosphate (R02189, EC 2.7.1.63). Catalysed by polyphosphate glucokinase: BGK56_12630.
N-Acetylornithine <=> N-Acetyl-L-glutamate 5-semialdehyde. N-Acetylornithine + 2-Oxoglutarate <=> N-Acetyl-L-glutamate 5-semialdehyde + L-Glutamate (R02283, EC 2.6.1.11). Catalysed by acetylornithine/N-succinyldiaminopimelate aminotransferase: BGK56_11815.
(R,R)-Butane-2,3-diol <=> (R)-Acetoin. (R,R)-Butane-2,3-diol + NAD+ <=> (R)-Acetoin + NADH + H+ (R02946, EC 1.1.1.4). Catalysed by meso-butanediol dehydrogenase / (S,S)-butanediol dehydrogenase / diacetyl reductase: BGK56_07225.
(S)-3-Hydroxybutanoyl-CoA <=> Crotonoyl-CoA. (S)-3-Hydroxybutanoyl-CoA <=> Crotonoyl-CoA + H2O (R03026, EC 4.2.1.17). Catalysed by enoyl-CoA hydratase: BGK56_12375; 3-hydroxyacyl-CoA dehydrogenase / enoyl-CoA hydratase / 3-hydroxybutyryl-CoA epimerase: BGK56_05995; 3-hydroxyacyl-CoA dehydrogenase / enoyl-CoA hydratase / 3-hydroxybutyryl-CoA epimerase / enoyl-CoA isomerase: BGK56_10795.
(S,S)-Butane-2,3-diol <=> (S)-Acetoin. (S,S)-Butane-2,3-diol + NAD+ <=> (S)-Acetoin + NADH + H+ (R03707, EC 1.1.1.76). Catalysed by meso-butanediol dehydrogenase / (S,S)-butanediol dehydrogenase / diacetyl reductase: BGK56_07225; meso-butanediol dehydrogenase / (S,S)-butanediol dehydrogenase / diacetyl reductase: BGK56_06075.
5-Phosphoribosylamine <=> 5'-Phosphoribosylglycinamide. ATP + 5-Phosphoribosylamine + Glycine <=> ADP + Orthophosphate + 5'-Phosphoribosylglycinamide (R04144, EC 6.3.4.13). Catalysed by phosphoribosylamine---glycine ligase: BGK56_11540.
5'-Phosphoribosylglycinamide <=> 5'-Phosphoribosyl-N-formylglycinamide. 10-Formyltetrahydrofolate + 5'-Phosphoribosylglycinamide <=> Tetrahydrofolate + 5'-Phosphoribosyl-N-formylglycinamide (R04325, EC 2.1.2.2). Catalysed by phosphoribosylglycinamide formyltransferase 1: BGK56_04165.
2-(Formamido)-N1-(5'-phosphoribosyl)acetamidine <=> Aminoimidazole ribotide. ATP + 2-(Formamido)-N1-(5'-phosphoribosyl)acetamidine <=> ADP + Orthophosphate + Aminoimidazole ribotide (R04208, EC 6.3.3.1). Catalysed by phosphoribosylformylglycinamidine cyclo-ligase: BGK56_04160.
Aminoimidazole ribotide <=> 5-Carboxyamino-1-(5-phospho-D-ribosyl)imidazole. ATP + Aminoimidazole ribotide + HCO3- <=> ADP + Orthophosphate + 5-Carboxyamino-1-(5-phospho-D-ribosyl)imidazole (R07404, EC 6.3.4.18). Catalysed by 5-(carboxyamino)imidazole ribonucleotide synthase: BGK56_07715.
5-Carboxyamino-1-(5-phospho-D-ribosyl)imidazole <=> 1-(5-Phospho-D-ribosyl)-5-amino-4-imidazolecarboxylate (R07405, EC 5.4.99.18). Catalysed by 5-(carboxyamino)imidazole ribonucleotide mutase: BGK56_07710.
1-(5-Phospho-D-ribosyl)-5-amino-4-imidazolecarboxylate <=> 1-(5'-Phosphoribosyl)-5-amino-4-(N-succinocarboxamide)-imidazole. ATP + 1-(5-Phospho-D-ribosyl)-5-amino-4-imidazolecarboxylate + L-Aspartate <=> ADP + Orthophosphate + 1-(5'-Phosphoribosyl)-5-amino-4-(N-succinocarboxamide)-imidazole (R04591, EC 6.3.2.6). Catalysed by phosphoribosylaminoimidazole-succinocarboxamide synthase: BGK56_04100.
1-(5'-Phosphoribosyl)-5-amino-4-(N-succinocarboxamide)-imidazole <=> 1-(5'-Phosphoribosyl)-5-amino-4-imidazolecarboxamide. 1-(5'-Phosphoribosyl)-5-amino-4-(N-succinocarboxamide)-imidazole <=> Fumarate + 1-(5'-Phosphoribosyl)-5-amino-4-imidazolecarboxamide (R04559, EC 4.3.2.2). Catalysed by adenylosuccinate lyase: BGK56_04810, BGK56_12895.
1-(5'-Phosphoribosyl)-5-amino-4-imidazolecarboxamide <=> 1-(5'-Phosphoribosyl)-5-formamido-4-imidazolecarboxamide. 10-Formyltetrahydrofolate + 1-(5'-Phosphoribosyl)-5-amino-4-imidazolecarboxamide <=> Tetrahydrofolate + 1-(5'-Phosphoribosyl)-5-formamido-4-imidazolecarboxamide (R04560, EC 2.1.2.3). Catalysed by phosphoribosylaminoimidazolecarboxamide formyltransferase / IMP cyclohydrolase: BGK56_11535.
5'-Phosphoribosylglycinamide <=> 5'-Phosphoribosyl-N-formylglycinamide. Formate + ATP + 5'-Phosphoribosylglycinamide <=> ADP + Orthophosphate + 5'-Phosphoribosyl-N-formylglycinamide (R06974, EC 6.3.1.21). Catalysed by phosphoribosylglycinamide formyltransferase 2: BGK56_08170.
(2S,3S)-3-Hydroxy-2-methylbutanoyl-CoA <=> 2-Methylacetoacetyl-CoA. (2S,3S)-3-Hydroxy-2-methylbutanoyl-CoA + NAD+ <=> 2-Methylacetoacetyl-CoA + NADH + H+ (R04203, EC 1.1.1.35). Catalysed by 3-hydroxyacyl-CoA dehydrogenase / enoyl-CoA hydratase / 3-hydroxybutyryl-CoA epimerase: BGK56_05995; 3-hydroxyacyl-CoA dehydrogenase / enoyl-CoA hydratase / 3-hydroxybutyryl-CoA epimerase / enoyl-CoA isomerase: BGK56_10795.
(2S,3S)-3-Hydroxy-2-methylbutanoyl-CoA <=> 2-Methylbut-2-enoyl-CoA. (2S,3S)-3-Hydroxy-2-methylbutanoyl-CoA <=> 2-Methylbut-2-enoyl-CoA + H2O (R04204, EC 4.2.1.17). Catalysed by enoyl-CoA hydratase: BGK56_12375; 3-hydroxyacyl-CoA dehydrogenase / enoyl-CoA hydratase / 3-hydroxybutyryl-CoA epimerase: BGK56_05995; 3-hydroxyacyl-CoA dehydrogenase / enoyl-CoA hydratase / 3-hydroxybutyryl-CoA epimerase / enoyl-CoA isomerase: BGK56_10795.
2-Octaprenyl-6-methoxy-1,4-benzoquinone <=> 2-Octaprenyl-3-methyl-6-methoxy-1,4-benzoquinone. 2-Octaprenyl-6-methoxy-1,4-benzoquinone + S-Adenosyl-L-methionine <=> 2-Octaprenyl-3-methyl-6-methoxy-1,4-benzoquinone + S-Adenosyl-L-homocysteine (R04990). Catalysed by demethylmenaquinone methyltransferase / 2-methoxy-6-polyprenyl-1,4-benzoquinol methylase: BGK56_10850.
2-Octaprenyl-3-methyl-5-hydroxy-6-methoxy-1,4-benzoquinone <=> Ubiquinone-8. 2-Octaprenyl-3-methyl-5-hydroxy-6-methoxy-1,4-benzoquinone + S-Adenosyl-L-methionine <=> Ubiquinone-8 + S-Adenosyl-L-homocysteine (R05614, EC 2.1.1.64). Catalysed by 2-polyprenyl-6-hydroxyphenyl methylase / 3-demethylubiquinone-9 3-methyltransferase: BGK56_05590.
meso-2,3-Butanediol <=> (R)-Acetoin. meso-2,3-Butanediol + NAD+ <=> (R)-Acetoin + NADH + H+ (R10505, EC 1.1.1.-). Catalysed by meso-butanediol dehydrogenase / (S,S)-butanediol dehydrogenase / diacetyl reductase: BGK56_07225; meso-butanediol dehydrogenase / (S,S)-butanediol dehydrogenase / diacetyl reductase: BGK56_06075.
Very-long-chain acyl-CoA <=> Very-long-chain alpha-carboxyacyl-CoA. ATP + Very-long-chain acyl-CoA + HCO3- <=> ADP + Orthophosphate + Very-long-chain alpha-carboxyacyl-CoA (R13256, EC 6.4.1.-). Catalysed by acetyl-CoA/propionyl-CoA/long-chain acyl-CoA carboxylase, biotin carboxylase, biotin carboxyl carrier protein: BGK56_05335.
UDP-glucose <=> D-Glucose 1-phosphate. UTP + D-Glucose 1-phosphate <=> Diphosphate + UDP-glucose (R00289, EC 2.7.7.9). Catalysed by UTP--glucose-1-phosphate uridylyltransferase: BGK56_03620, BGK56_09550.
D-Fructose <=> D-Fructose 6-phosphate. ATP + D-Fructose <=> ADP + D-Fructose 6-phosphate (R00760, EC 2.7.1.4). Catalysed by fructokinase: BGK56_08180, BGK56_10095, BGK56_21250.
Sucrose <=> D-Fructose. Sucrose + H2O <=> D-Fructose + D-Glucose (R00801, EC 3.2.1.26). Catalysed by beta-fructofuranosidase: BGK56_08185, BGK56_21265.
Enzyme N6-(dihydrolipoyl)lysine + NAD+ <=> Enzyme N6-(lipoyl)lysine + NADH + H+ (R07618, EC 1.8.1.4). Catalysed by dihydrolipoyl dehydrogenase: BGK56_06990.
Sinigrin-6-phosphate + H2O <=> Allyl isothiocyanate + Sulfate + D-Glucose 6-phosphate (R13792, EC 3.2.1.86). Catalysed by 6-phospho-beta-glucosidase: BGK56_07575, BGK56_19865.

Other genes on the map:
BGK56_12280: thiosulfate sulfurtransferase [K02439; EC 2.8.1.1]
BGK56_05020: phosphate acyltransferase [K03621; EC 2.3.1.274]

Modules complete in this genome:
Valine/isoleucine biosynthesis, pyruvate => valine / 2-oxobutanoate => isoleucine (M00019)
Cysteine biosynthesis, serine => cysteine (M00021)
Tryptophan biosynthesis, chorismate => tryptophan (M00023)
Phenylalanine biosynthesis, chorismate => phenylpyruvate => phenylalanine (M00024)
Riboflavin biosynthesis, plants and bacteria, GTP => riboflavin/FMN/FAD (M00125)
C10-C20 isoprenoid biosynthesis, bacteria (M00364)
Histidine biosynthesis, PRPP => histidine (M00026)
Glyoxylate cycle (M00012)
Menaquinone biosynthesis, chorismate (+ polyprenyl-PP) => menaquinol (M00116)
Ubiquinone biosynthesis, prokaryotes, chorismate (+ polyprenyl-PP) => ubiquinol (M00117)
Pantothenate biosynthesis, valine/L-aspartate => pantothenate (M00119)
Threonine biosynthesis, aspartate => homoserine => threonine (M00018)
Heme biosynthesis, plants and bacteria, glutamate => heme (M00121)
C5 isoprenoid biosynthesis, non-mevalonate pathway (M00096)
Leucine biosynthesis, 2-oxoisovalerate => 2-oxoisocaproate (M00432)
Siroheme biosynthesis, glutamyl-tRNA => siroheme (M00846)
